Exchange and demand reactions in Aquifex aeolicus VF5
Subsystem of Aquifex aeolicus VF5 (ModelSEED/ProjectNotebooks), a genome-scale metabolic model of Aquifex aeolicus VF5. It holds 48 reactions.

Boundary reactions, extracellular space, both ways: Ala-Gln; NH3; Sulfate; L-alanylglycine; CO2; Spermidine; Gly-Phe; Molybdate; Ala-Leu; gly-asn-L; gly-glu-L; Hg2+; K+; met-L-ala-L; Phosphate; Nitrite; O2; Urea; Nitrate; Gly-Leu; Thiamin; Cl-; fe3; Cys-Gly; H2O; gly-pro-L; Gly-Tyr; Zn2+; ala-L-glu-L; Cu2+; L-Glutamate; Mg; Co2+; Cd2+; Ala-His; ala-L-Thr-L; ala-L-asp-L; Pb; Gly-Gln; Na+; Gly-Met; Ca2+; Fe2+; Gly-Cys; H+; gly-asp-L; Mn2+.

Boundary reactions, cytosol, both ways: Biomass.